One subsystem of Spirodela_polyrhiza_SEED_model (dengxiao01/model_contorl), a genome-scale metabolic model of Spirodela polyrhiza: 4 reactions and 3 genes.
The model file names no subsystems; reactions are grouped by the subsystem or pathway that their identifiers have in BiGG, VMH, KEGG or MetaCyc, so a group may be only a fragment of its pathway.

reaction | equation | compartment | EC | gene rule | PMID
2-keto-isovalerate dehydrogenase (lipoamide) | CO2 + BCAA-dehydrogenase-2MP-DH-lipoyl => H+ + 3-Methyl-2-oxobutanoate + BCAA-dehydrogenase-lipoyl | stroma_0 | 1.2.4.4 | Spipo4G0096000 | -
2-keto-isovalerate dehydrogenase (lipoamide) | CO2 + BCAA-dehydrogenase-2MP-DH-lipoyl => H+ + 3-Methyl-2-oxobutanoate + BCAA-dehydrogenase-lipoyl | mitochondria_0 | 1.2.4.4 | Spipo4G0096000 or Spipo2G0011400 | -
RXN-7719 | NAD + BCAA-dehydrogenase-DH-lipoyl <=> NADH + H+ + BCAA-dehydrogenase-lipoyl | mitochondria_0 | 1.8.1.4 | Spipo6G0029900 | -
dihydrolipoyl transacylase m0 | CoA + BCAA-dehydrogenase-2MP-DH-lipoyl => Isobutyryl-CoA + BCAA-dehydrogenase-DH-lipoyl | mitochondria_0 | 2.3.1.168 | unknown gene | -

Subsystem: 2-oxoisovalerate decarboxylation to isobutanoyl-CoA